No description (dengxiao01/model_contorl): Purine metabolism
Organism: Caulobacter vibrioides CB15
3 reactions and 4 genes.
The model file names no subsystems; reactions are grouped by the subsystem or pathway that their identifiers have in BiGG, VMH, KEGG or MetaCyc, so a group may be only a fragment of its pathway.

1. mnxr100652, EC 3.5.2.17
   (S)-5-hydroxyisourate + H2O ⇌ (S)-2-oxo-4-hydroxy-4-carboxy-5-ureidoimidazoline + H(+)  (generic compartment 1)
   Genes: CC_2620
   Rhea 23736, 23737; KEGG R06601; MetaNetX MNXR100652

2. mnxr115623, EC 3.1.3.5
   a ribonucleoside + phosphate ⇌ a ribonucleoside 5'-phosphate + H2O  (generic compartment 1)
   Genes: surE;CC_1998
   Rhea 12484, 12485; MetaNetX MNXR115623

3. mnxr192576, EC 6.3.2.6
   (2S)-2-[5-amino-1-(5-phospho-beta-D-ribosyl)imidazole-4-carboxamido]succinate + 2 H(+) + ADP + phosphate ⇌ L-aspartate + ATP + 5-amino-1-(5-phospho-D-ribosyl)imidazole-4-carboxylate  (generic compartment 1)
   Genes: purC1;purC;CC_2491 or purC2;CC_3242
   Rhea 22628, 22629; KEGG R04591; MetaNetX MNXR192576

Genes: CC_2620, surE;CC_1998, purC1;purC;CC_2491, purC2;CC_3242